A KEGG organism pathway
Organism: Gordonia polyisoprenivorans (Prokaryotes > Bacteria > Actinomycetota > Gordonia) (part 1 of 3)
Projected from a reference pathway through KEGG orthologs, so not all of it need apply to this organism.

Reaction sequence 1
1) Pyruvate <=> (S)-2-Acetolactate. (S)-2-Acetolactate + CO2 <=> 2 Pyruvate (R00226, EC 2.2.1.6). Catalysed by acetolactate synthase I/II/III large subunit: GPOL_c23310, ilvB (GPOL_c30150), ilvI (GPOL_c33300), GPOL_c44570; acetolactate synthase I/III small subunit: ilvH (GPOL_c30140).
2) (S)-2-Acetolactate <=> 3-Hydroxy-3-methyl-2-oxobutanoic acid (R05071, EC 1.1.1.86). Catalysed by ketol-acid reductoisomerase: ilvC (GPOL_c30130).
3) 3-Hydroxy-3-methyl-2-oxobutanoic acid <=> (R)-2,3-Dihydroxy-3-methylbutanoate. (R)-2,3-Dihydroxy-3-methylbutanoate + NADP+ <=> 3-Hydroxy-3-methyl-2-oxobutanoic acid + NADPH + H+ (R04440, EC 1.1.1.86). Catalysed by ketol-acid reductoisomerase: ilvC.
  Alternative to steps 2-3: (S)-2-Acetolactate => (R)-2,3-Dihydroxy-3-methylbutanoate. (R)-2,3-Dihydroxy-3-methylbutanoate + NADP+ <=> (S)-2-Acetolactate + NADPH + H+ (R04439, EC 1.1.1.86). Catalysed by ketol-acid reductoisomerase: ilvC.
4) (R)-2,3-Dihydroxy-3-methylbutanoate <=> 3-Methyl-2-oxobutanoic acid. (R)-2,3-Dihydroxy-3-methylbutanoate <=> 3-Methyl-2-oxobutanoic acid + H2O (R04441, EC 4.2.1.9). Catalysed by dihydroxy-acid dehydratase: ilvD1 (GPOL_c24850), ilvD2 (GPOL_c30170).
5) 3-Methyl-2-oxobutanoic acid <=> L-Valine. L-Valine + 2-Oxoglutarate <=> 3-Methyl-2-oxobutanoic acid + L-Glutamate (R01214, EC 2.6.1.42). Catalysed by branched-chain amino acid aminotransferase: ilvE (GPOL_c28300).
6) New starting compound: 2-Oxobutanoate <=> (S)-2-Aceto-2-hydroxybutanoate. Pyruvate + 2-Oxobutanoate <=> (S)-2-Aceto-2-hydroxybutanoate + CO2 (R08648, EC 2.2.1.6). Catalysed by acetolactate synthase I/II/III large subunit: GPOL_c23310, ilvB, ilvI, GPOL_c44570; acetolactate synthase I/III small subunit: ilvH.
7) (S)-2-Aceto-2-hydroxybutanoate <=> (R)-3-Hydroxy-3-methyl-2-oxopentanoate (R05069, EC 1.1.1.86). Catalysed by ketol-acid reductoisomerase: ilvC.
8) (R)-3-Hydroxy-3-methyl-2-oxopentanoate <=> (R)-2,3-Dihydroxy-3-methylpentanoate. (R)-2,3-Dihydroxy-3-methylpentanoate + NADP+ <=> (R)-3-Hydroxy-3-methyl-2-oxopentanoate + NADPH + H+ (R05068, EC 1.1.1.86). Catalysed by ketol-acid reductoisomerase: ilvC.
9) (R)-2,3-Dihydroxy-3-methylpentanoate <=> (S)-3-Methyl-2-oxopentanoic acid. (R)-2,3-Dihydroxy-3-methylpentanoate <=> (S)-3-Methyl-2-oxopentanoic acid + H2O (R05070, EC 4.2.1.9). Catalysed by dihydroxy-acid dehydratase: ilvD1, ilvD2.
10) (S)-3-Methyl-2-oxopentanoic acid <=> L-Isoleucine. L-Isoleucine + 2-Oxoglutarate <=> (S)-3-Methyl-2-oxopentanoic acid + L-Glutamate (R02199, EC 2.6.1.42). Catalysed by branched-chain amino acid aminotransferase: ilvE.

Reaction sequence 2
1) 5-Phospho-alpha-D-ribose 1-diphosphate <=> 1-(5-Phospho-D-ribosyl)-ATP. 1-(5-Phospho-D-ribosyl)-ATP + Diphosphate <=> ATP + 5-Phospho-alpha-D-ribose 1-diphosphate (R01071, EC 2.4.2.17). Catalysed by ATP phosphoribosyltransferase: hisG (GPOL_c23870).
2) 1-(5-Phospho-D-ribosyl)-ATP <=> Phosphoribosyl-AMP. 1-(5-Phospho-D-ribosyl)-ATP + H2O <=> Phosphoribosyl-AMP + Diphosphate (R04035, EC 3.6.1.31). Catalysed by phosphoribosyl-ATP pyrophosphohydrolase: hisE (GPOL_c23860).
3) Phosphoribosyl-AMP <=> 5-(5-Phospho-D-ribosylaminoformimino)-1-(5-phosphoribosyl)-imidazole-4-carboxamide. Phosphoribosyl-AMP + H2O <=> 5-(5-Phospho-D-ribosylaminoformimino)-1-(5-phosphoribosyl)-imidazole-4-carboxamide (R04037, EC 3.5.4.19). Catalysed by phosphoribosyl-AMP cyclohydrolase: hisI (GPOL_c27100).
4) 5-(5-Phospho-D-ribosylaminoformimino)-1-(5-phosphoribosyl)-imidazole-4-carboxamide <=> N-(5'-Phospho-D-1'-ribulosylformimino)-5-amino-1-(5''-phospho-D-ribosyl)-4-imidazolecarboxamide (R04640, EC 5.3.1.16). Catalysed by phosphoribosyl isomerase A: hisA (GPOL_c27130).
5) N-(5'-Phospho-D-1'-ribulosylformimino)-5-amino-1-(5''-phospho-D-ribosyl)-4-imidazolecarboxamide <=> D-erythro-1-(Imidazol-4-yl)glycerol 3-phosphate. N-(5'-Phospho-D-1'-ribulosylformimino)-5-amino-1-(5''-phospho-D-ribosyl)-4-imidazolecarboxamide + L-Glutamine <=> D-erythro-1-(Imidazol-4-yl)glycerol 3-phosphate + 1-(5'-Phosphoribosyl)-5-amino-4-imidazolecarboxamide + L-Glutamate (R04558, EC 4.3.2.10). Catalysed by imidazole glycerol-phosphate synthase subunit HisF: hisF (GPOL_c27110); imidazole glycerol-phosphate synthase subunit HisH: hisH (GPOL_c27150).
6) D-erythro-1-(Imidazol-4-yl)glycerol 3-phosphate <=> 3-(Imidazol-4-yl)-2-oxopropyl phosphate. D-erythro-1-(Imidazol-4-yl)glycerol 3-phosphate <=> 3-(Imidazol-4-yl)-2-oxopropyl phosphate + H2O (R03457, EC 4.2.1.19). Catalysed by imidazoleglycerol-phosphate dehydratase: hisB (GPOL_c27160).
7) 3-(Imidazol-4-yl)-2-oxopropyl phosphate <=> L-Histidinol phosphate. L-Histidinol phosphate + 2-Oxoglutarate <=> 3-(Imidazol-4-yl)-2-oxopropyl phosphate + L-Glutamate (R03243, EC 2.6.1.9). Catalysed by histidinol-phosphate aminotransferase: GPOL_c23280, hisC1 (GPOL_c27170), hisC2 (GPOL_c28570), GPOL_c44600, GPOL_c47740.
8) L-Histidinol phosphate <=> L-Histidinol. L-Histidinol phosphate + H2O <=> L-Histidinol + Orthophosphate (R03013, EC 3.1.3.15). Catalysed by histidinol-phosphatase: GPOL_c33090.
9) L-Histidinol <=> L-Histidinal. L-Histidinol + NAD+ <=> L-Histidinal + NADH + H+ (R03012, EC 1.1.1.23). Catalysed by histidinol dehydrogenase: hisD (GPOL_c27180).
10) L-Histidinal <=> L-Histidine. L-Histidinal + H2O + NAD+ <=> L-Histidine + NADH + H+ (R01163, EC 1.1.1.23). Catalysed by histidinol dehydrogenase: hisD.

Reaction sequence 3
1) D-Glyceraldehyde 3-phosphate + Pyruvate <=> 1-Deoxy-D-xylulose 5-phosphate. Pyruvate + D-Glyceraldehyde 3-phosphate <=> 1-Deoxy-D-xylulose 5-phosphate + CO2 (R05636, EC 2.2.1.7). Catalysed by 1-deoxy-D-xylulose-5-phosphate synthase: dxs (GPOL_c21550).
2) 1-Deoxy-D-xylulose 5-phosphate <=> 2-C-Methyl-D-erythritol 4-phosphate. 2-C-Methyl-D-erythritol 4-phosphate + NADP+ <=> 1-Deoxy-D-xylulose 5-phosphate + NADPH + H+ (R05688, EC 1.1.1.267). Catalysed by 1-deoxy-D-xylulose-5-phosphate reductoisomerase: dxr (GPOL_c20170).
3) 2-C-Methyl-D-erythritol 4-phosphate <=> 4-(Cytidine 5'-diphospho)-2-C-methyl-D-erythritol. 2-C-Methyl-D-erythritol 4-phosphate + CTP <=> 4-(Cytidine 5'-diphospho)-2-C-methyl-D-erythritol + Diphosphate (R05633, EC 2.7.7.60). Catalysed by 2-C-methyl-D-erythritol 4-phosphate cytidylyltransferase: ispD (GPOL_c09960).
4) 4-(Cytidine 5'-diphospho)-2-C-methyl-D-erythritol <=> 2-Phospho-4-(cytidine 5'-diphospho)-2-C-methyl-D-erythritol. 4-(Cytidine 5'-diphospho)-2-C-methyl-D-erythritol + ATP <=> 2-Phospho-4-(cytidine 5'-diphospho)-2-C-methyl-D-erythritol + ADP (R05634, EC 2.7.1.148). Catalysed by 4-diphosphocytidyl-2-C-methyl-D-erythritol kinase: ispE (GPOL_c13460).
5) 2-Phospho-4-(cytidine 5'-diphospho)-2-C-methyl-D-erythritol <=> 2-C-Methyl-D-erythritol 2,4-cyclodiphosphate. 2-Phospho-4-(cytidine 5'-diphospho)-2-C-methyl-D-erythritol <=> 2-C-Methyl-D-erythritol 2,4-cyclodiphosphate + CMP (R05637, EC 4.6.1.12). Catalysed by 2-C-methyl-D-erythritol 2,4-cyclodiphosphate synthase: ispF (GPOL_c09970).
6) 2-C-Methyl-D-erythritol 2,4-cyclodiphosphate <=> 1-Hydroxy-2-methyl-2-butenyl 4-diphosphate. 2-C-Methyl-D-erythritol 2,4-cyclodiphosphate + 2 Reduced ferredoxin <=> 1-Hydroxy-2-methyl-2-butenyl 4-diphosphate + H2O + 2 Oxidized ferredoxin (R08689, EC 1.17.7.1). Catalysed by (E)-4-hydroxy-3-methylbut-2-enyl-diphosphate synthase: ispG (GPOL_c20190). Alternatively: 1-Hydroxy-2-methyl-2-butenyl 4-diphosphate + H2O + Oxidized flavodoxin <=> 2-C-Methyl-D-erythritol 2,4-cyclodiphosphate + Reduced flavodoxin (R10859, EC 1.17.7.3). Catalysed by (E)-4-hydroxy-3-methylbut-2-enyl-diphosphate synthase: ispG.
7) 1-Hydroxy-2-methyl-2-butenyl 4-diphosphate <=> Isopentenyl diphosphate. 1-Hydroxy-2-methyl-2-butenyl 4-diphosphate + 2 Reduced ferredoxin + 2 H+ <=> Isopentenyl diphosphate + 2 Oxidized ferredoxin + H2O (R05884, EC 1.17.7.4). Catalysed by 4-hydroxy-3-methylbut-2-en-1-yl diphosphate reductase: ispH (GPOL_c15750).
8) Isopentenyl diphosphate <=> Dimethylallyl diphosphate (R01123, EC 5.3.3.2). Catalysed by isopentenyl-diphosphate Delta-isomerase: idi (GPOL_c48270).

Reaction sequence 4
1) L-Glutamyl-tRNA(Glu) <=> (S)-4-Amino-5-oxopentanoate. L-Glutamyl-tRNA(Glu) + NADPH + H+ <=> (S)-4-Amino-5-oxopentanoate + tRNA(Glu) + NADP+ (R04109, EC 1.2.1.70). Catalysed by glutamyl-tRNA reductase: hemA (GPOL_c10470).
2) (S)-4-Amino-5-oxopentanoate <=> 5-Aminolevulinate. 5-Aminolevulinate <=> (S)-4-Amino-5-oxopentanoate (R02272, EC 5.4.3.8). Catalysed by glutamate-1-semialdehyde 2,1-aminomutase: hemL (GPOL_c10710), GPOL_c11500.
3) 5-Aminolevulinate <=> Porphobilinogen. 2 5-Aminolevulinate <=> Porphobilinogen + 2 H2O (R00036, EC 4.2.1.24). Catalysed by porphobilinogen synthase: hemB (GPOL_c10500).
4) Porphobilinogen <=> Hydroxymethylbilane. 4 Porphobilinogen + H2O <=> Hydroxymethylbilane + 4 Ammonia (R00084, EC 2.5.1.61). Catalysed by hydroxymethylbilane synthase: hemC (GPOL_c10480).
5) Hydroxymethylbilane <=> Uroporphyrinogen III. Hydroxymethylbilane <=> Uroporphyrinogen III + H2O (R03165, EC 4.2.1.75). Catalysed by uroporphyrinogen-III synthase: hemD (GPOL_c33650); uroporphyrinogen III methyltransferase / synthase: GPOL_c10490.
6) Uroporphyrinogen III <=> Precorrin 2. 2 S-Adenosyl-L-methionine + Uroporphyrinogen III <=> 2 S-Adenosyl-L-homocysteine + Precorrin 2 (R03194, EC 2.1.1.107). Catalysed by uroporphyrin-III C-methyltransferase / precorrin-2 dehydrogenase / sirohydrochlorin ferrochelatase: GPOL_c20410; uroporphyrinogen III methyltransferase / synthase: GPOL_c10490.
7) Precorrin 2 <=> Sirohydrochlorin. Precorrin 2 + NAD+ <=> Sirohydrochlorin + NADH + H+ (R03947, EC 1.3.1.76). Catalysed by uroporphyrin-III C-methyltransferase / precorrin-2 dehydrogenase / sirohydrochlorin ferrochelatase: GPOL_c20410.
8) Sirohydrochlorin <=> Siroheme. Siroheme + 2 H+ <=> Fe2+ + Sirohydrochlorin (R02864, EC 4.99.1.4). Catalysed by uroporphyrin-III C-methyltransferase / precorrin-2 dehydrogenase / sirohydrochlorin ferrochelatase: GPOL_c20410.

Reaction sequence 5
1) Phosphoenolpyruvate + D-Erythrose 4-phosphate <=> 2-Dehydro-3-deoxy-D-arabino-heptonate 7-phosphate. Phosphoenolpyruvate + D-Erythrose 4-phosphate + H2O <=> 2-Dehydro-3-deoxy-D-arabino-heptonate 7-phosphate + Orthophosphate (R01826, EC 2.5.1.54). Catalysed by 3-deoxy-7-phosphoheptulonate synthase: aroH1 (GPOL_c15280), aroH2 (GPOL_c27950).
2) 2-Dehydro-3-deoxy-D-arabino-heptonate 7-phosphate <=> 3-Dehydroquinate. 2-Dehydro-3-deoxy-D-arabino-heptonate 7-phosphate <=> 3-Dehydroquinate + Orthophosphate (R03083, EC 4.2.3.4). Catalysed by 3-dehydroquinate synthase: aroB (GPOL_c22360).
3) 3-Dehydroquinate <=> 3-Dehydroshikimate. 3-Dehydroquinate <=> 3-Dehydroshikimate + H2O (R03084, EC 4.2.1.10). Catalysed by 3-dehydroquinate dehydratase II: aroQ (GPOL_c04310).
4) 3-Dehydroshikimate <=> Shikimate. Shikimate + NADP+ <=> 3-Dehydroshikimate + NADPH + H+ (R02413, EC 1.1.1.25). Catalysed by shikimate dehydrogenase: GPOL_174p00590.
5) Shikimate <=> Shikimate 3-phosphate. ATP + Shikimate <=> ADP + Shikimate 3-phosphate (R02412, EC 2.7.1.71). Catalysed by shikimate kinase: aroK (GPOL_c22350).
6) Shikimate 3-phosphate <=> 5-O-(1-Carboxyvinyl)-3-phosphoshikimate. Phosphoenolpyruvate + Shikimate 3-phosphate <=> Orthophosphate + 5-O-(1-Carboxyvinyl)-3-phosphoshikimate (R03460, EC 2.5.1.19). Catalysed by 3-phosphoshikimate 1-carboxyvinyltransferase: aroA (GPOL_c34520).
7) 5-O-(1-Carboxyvinyl)-3-phosphoshikimate <=> Chorismate. 5-O-(1-Carboxyvinyl)-3-phosphoshikimate <=> Chorismate + Orthophosphate (R01714, EC 4.2.3.5). Catalysed by chorismate synthase: aroC (GPOL_c22340).

Reaction sequence 6
1) Acetyl-CoA + Oxaloacetate <=> Citrate. Citrate + CoA <=> Acetyl-CoA + H2O + Oxaloacetate (R00351, EC 2.3.3.1, 2.3.3.5). Catalysed by citrate synthase: GPOL_c04680, GPOL_c04690, prpC (GPOL_c17040), gltA (GPOL_c39230), citA (GPOL_c39340).
2) Citrate <=> cis-Aconitate. Citrate <=> cis-Aconitate + H2O (R01325, EC 4.2.1.3). Catalysed by aconitate hydratase: acn (GPOL_c23340).
3) cis-Aconitate <=> Isocitrate. Isocitrate <=> cis-Aconitate + H2O (R01900, EC 4.2.1.3). Catalysed by aconitate hydratase: acn.
4) Isocitrate <=> Glyoxylate. Isocitrate <=> Succinate + Glyoxylate (R00479, EC 4.1.3.1). Catalysed by isocitrate/methylisocitrate lyase: aceA (GPOL_c09380).
5) Acetyl-CoA + Glyoxylate <=> (S)-Malate. (S)-Malate + CoA <=> Acetyl-CoA + H2O + Glyoxylate (R00472, EC 2.3.3.9). Catalysed by malate synthase: glcB (GPOL_174p00800).
6) (S)-Malate <=> Oxaloacetate. (S)-Malate + NAD+ <=> Oxaloacetate + NADH + H+ (R00342, EC 1.1.1.37). Catalysed by malate dehydrogenase: mdh (GPOL_174p00680).

Reaction sequence 7
1) L-Aspartate <=> 4-Phospho-L-aspartate. ATP + L-Aspartate <=> ADP + 4-Phospho-L-aspartate (R00480, EC 2.7.2.4). Catalysed by aspartate kinase: ask (GPOL_c06800).
2) 4-Phospho-L-aspartate <=> L-Aspartate 4-semialdehyde. L-Aspartate 4-semialdehyde + Orthophosphate + NADP+ <=> 4-Phospho-L-aspartate + NADPH + H+ (R02291, EC 1.2.1.11). Catalysed by aspartate-semialdehyde dehydrogenase: asd (GPOL_c06810).
3) L-Aspartate 4-semialdehyde <=> L-Homoserine. L-Homoserine + NAD+ <=> L-Aspartate 4-semialdehyde + NADH + H+ (R01773, EC 1.1.1.3). Catalysed by homoserine dehydrogenase: hom (GPOL_c17900). Alternatively: L-Homoserine + NADP+ <=> L-Aspartate 4-semialdehyde + NADPH + H+ (R01775, EC 1.1.1.3). Catalysed by homoserine dehydrogenase: hom.
4) L-Homoserine <=> O-Phospho-L-homoserine. ATP + L-Homoserine <=> ADP + O-Phospho-L-homoserine (R01771, EC 2.7.1.39). Catalysed by homoserine kinase: thrB (GPOL_c17920).
5) O-Phospho-L-homoserine <=> L-Threonine. O-Phospho-L-homoserine + H2O <=> L-Threonine + Orthophosphate (R01466, EC 4.2.3.1). Catalysed by threonine synthase: thrC (GPOL_c17910).

Reaction sequence 8
1) L-Valine <=> 3-Methyl-2-oxobutanoic acid. Reaction R01214 (ilvE), as in step 5 of reaction sequence 1.
2) 3-Methyl-2-oxobutanoic acid <=> 2-Dehydropantoate. 5,10-Methylenetetrahydrofolate + 3-Methyl-2-oxobutanoic acid + H2O <=> Tetrahydrofolate + 2-Dehydropantoate (R01226, EC 2.1.2.11). Catalysed by 3-methyl-2-oxobutanoate hydroxymethyltransferase: panB (GPOL_c28490).
3) 2-Dehydropantoate <=> (R)-Pantoate. (R)-Pantoate + NADP+ <=> 2-Dehydropantoate + NADPH + H+ (R02472, EC 1.1.1.169). Catalysed by 2-dehydropantoate 2-reductase: GPOL_c00900, panE (GPOL_c47280).
4) New starting compound: L-Aspartate <=> beta-Alanine. L-Aspartate <=> beta-Alanine + CO2 (R00489, EC 4.1.1.11, 4.1.1.15). Catalysed by aspartate 1-decarboxylase: panD (GPOL_c43260); glutamate decarboxylase: gadB (GPOL_c34020).
5) (R)-Pantoate + beta-Alanine <=> Pantothenate. ATP + (R)-Pantoate + beta-Alanine <=> AMP + Diphosphate + Pantothenate (R02473, EC 6.3.2.1). Catalysed by pantoate--beta-alanine ligase: panC (GPOL_c43270).

Reaction sequence 9
1) 3-Methyl-2-oxobutanoic acid + Acetyl-CoA <=> alpha-Isopropylmalate. alpha-Isopropylmalate + CoA <=> Acetyl-CoA + 3-Methyl-2-oxobutanoic acid + H2O (R01213, EC 2.3.3.13). Catalysed by 2-isopropylmalate synthase: leuA (GPOL_c06600).
2) alpha-Isopropylmalate <=> (2R,3S)-3-Isopropylmalate. alpha-Isopropylmalate <=> 2-Isopropylmaleate + H2O (R03968, EC 4.2.1.33). Catalysed by 3-isopropylmalate/(R)-2-methylmalate dehydratase large subunit: leuC (GPOL_c29940); 3-isopropylmalate/(R)-2-methylmalate dehydratase small subunit: leuD (GPOL_c29930). Then: (2R,3S)-3-Isopropylmalate <=> 2-Isopropylmaleate + H2O (R04001, EC 4.2.1.33). Catalysed by 3-isopropylmalate/(R)-2-methylmalate dehydratase large subunit: leuC; 3-isopropylmalate/(R)-2-methylmalate dehydratase small subunit: leuD.
3) (2R,3S)-3-Isopropylmalate => 4-Methyl-2-oxopentanoate. (2R,3S)-3-Isopropylmalate + NAD+ <=> (2S)-2-Isopropyl-3-oxosuccinate + NADH + H+ (R04426, EC 1.1.1.85). Catalysed by 3-isopropylmalate dehydrogenase: leuB1 (GPOL_c26430), leuB2 (GPOL_c30050). Then: 4-Methyl-2-oxopentanoate + CO2 <=> (2S)-2-Isopropyl-3-oxosuccinate (R01652). Non-enzymatic.

Reaction sequence 10
1) D-Glucose 1-phosphate <=> dTDP-glucose. dTTP + D-Glucose 1-phosphate <=> Diphosphate + dTDP-glucose (R02328, EC 2.7.7.24). Catalysed by glucose-1-phosphate thymidylyltransferase: rmlA1 (GPOL_c07900), rmlA2 (GPOL_c11110).
2) dTDP-glucose <=> dTDP-4-oxo-6-deoxy-D-glucose. dTDP-glucose <=> dTDP-4-oxo-6-deoxy-D-glucose + H2O (R06513, EC 4.2.1.46). Catalysed by dTDP-glucose 4,6-dehydratase: rmlB1 (GPOL_c07890), rmlB2 (GPOL_c11070).
3) dTDP-4-oxo-6-deoxy-D-glucose <=> dTDP-4-dehydro-beta-L-rhamnose (R06514, EC 5.1.3.13). Catalysed by dTDP-4-dehydrorhamnose 3,5-epimerase: rmlC1 (GPOL_c07910), rmlC2 (GPOL_c11080), GPOL_c11480.
4) dTDP-4-dehydro-beta-L-rhamnose <=> dTDP-L-rhamnose. dTDP-L-rhamnose + NADP+ <=> dTDP-4-dehydro-beta-L-rhamnose + NADPH + H+ (R02777, EC 1.1.1.133). Catalysed by dTDP-4-dehydrorhamnose reductase: rmlD (GPOL_c17430).

Reaction sequence 11
1) Dimethylallyl diphosphate + Isopentenyl diphosphate <=> Geranyl diphosphate. Dimethylallyl diphosphate + Isopentenyl diphosphate <=> Diphosphate + Geranyl diphosphate (R01658, EC 2.5.1.1). Catalysed by geranylgeranyl diphosphate synthase, type I: GPOL_c27910, GPOL_c48200.
2) Geranyl diphosphate + Isopentenyl diphosphate <=> trans,trans-Farnesyl diphosphate. Geranyl diphosphate + Isopentenyl diphosphate <=> Diphosphate + trans,trans-Farnesyl diphosphate (R02003, EC 2.5.1.10). Catalysed by geranylgeranyl diphosphate synthase, type I: GPOL_c27910, GPOL_c48200.
3) trans,trans-Farnesyl diphosphate + Isopentenyl diphosphate <=> Geranylgeranyl diphosphate. trans,trans-Farnesyl diphosphate + Isopentenyl diphosphate <=> Diphosphate + Geranylgeranyl diphosphate (R02061, EC 2.5.1.29). Catalysed by geranylgeranyl diphosphate synthase, type I: GPOL_c27910, GPOL_c48200.

Reaction sequence 12 (genes listed for only part of it)
1) L-Glutamate <=> L-Glutamyl-tRNA(Glu). tRNA(Glu) + L-Glutamate + ATP <=> L-Glutamyl-tRNA(Glu) + Diphosphate + AMP (R05578, EC 6.1.1.17). Catalysed by glutamyl-tRNA synthetase: gltX1 (GPOL_c29990), gltX2 (GPOL_c47220).
2) L-Glutamyl-tRNA(Glu) <=> (S)-4-Amino-5-oxopentanoate. Reaction R04109 (hemA), as in step 1 of reaction sequence 4.
3) (S)-4-Amino-5-oxopentanoate <=> 5-Aminolevulinate. Reaction R02272 (hemL, GPOL_c11500), as in step 2 of reaction sequence 4.
4) 5-Aminolevulinate <=> Porphobilinogen. Reaction R00036 (hemB), as in step 3 of reaction sequence 4.
5) Porphobilinogen <=> Hydroxymethylbilane. Reaction R00084 (hemC), as in step 4 of reaction sequence 4.
6) Hydroxymethylbilane <=> Uroporphyrinogen III. Reaction R03165 (hemD, GPOL_c10490), as in step 5 of reaction sequence 4.
7) Uroporphyrinogen III <=> Coproporphyrinogen III. Uroporphyrinogen III <=> Coproporphyrinogen III + 4 CO2 (R03197, EC 4.1.1.37). Catalysed by uroporphyrinogen decarboxylase: hemE (GPOL_c21580).
8) Coproporphyrinogen III <=> Protoporphyrinogen IX. Reaction R03220 or R06895. No gene is listed for this step.
9) Protoporphyrinogen IX <=> Protoporphyrin. Protoporphyrinogen IX + 3 Oxygen <=> Protoporphyrin + 3 Hydrogen peroxide (R03222, EC 1.3.3.4). Catalysed by protoporphyrinogen/coproporphyrinogen III oxidase: hemY (GPOL_c21590).
10) Protoporphyrin <=> Heme. Protoporphyrin + Fe2+ <=> Heme + 2 H+ (R00310, EC 4.98.1.1). Catalysed by protoporphyrin/coproporphyrin ferrochelatase: hemH (GPOL_c23420).

Reaction sequence 13 (genes listed for only part of it)
1) GTP <=> 2,5-Diamino-6-(5-phospho-D-ribosylamino)pyrimidin-4(3H)-one. GTP + 4 H2O <=> Formate + 2,5-Diamino-6-(5-phospho-D-ribosylamino)pyrimidin-4(3H)-one + 2 Orthophosphate (R00425, EC 3.5.4.25). Catalysed by 3,4-dihydroxy 2-butanone 4-phosphate synthase / GTP cyclohydrolase II: ribBA (GPOL_c22660).
2) 2,5-Diamino-6-(5-phospho-D-ribosylamino)pyrimidin-4(3H)-one <=> 5-Amino-6-(5'-phosphoribosylamino)uracil. 2,5-Diamino-6-(5-phospho-D-ribosylamino)pyrimidin-4(3H)-one + H2O <=> 5-Amino-6-(5'-phosphoribosylamino)uracil + Ammonia (R03459, EC 3.5.4.26). Catalysed by diaminohydroxyphosphoribosylaminopyrimidine deaminase / 5-amino-6-(5-phosphoribosylamino)uracil reductase: ribD (GPOL_c22630).
3) 5-Amino-6-(5'-phosphoribosylamino)uracil <=> 5-Amino-6-(5'-phospho-D-ribitylamino)uracil. 5-Amino-6-(5'-phospho-D-ribitylamino)uracil + NADP+ <=> 5-Amino-6-(5'-phosphoribosylamino)uracil + NADPH + H+ (R03458, EC 1.1.1.193). Catalysed by diaminohydroxyphosphoribosylaminopyrimidine deaminase / 5-amino-6-(5-phosphoribosylamino)uracil reductase: ribD.
4) 5-Amino-6-(5'-phospho-D-ribitylamino)uracil <=> 5-Amino-6-(1-D-ribitylamino)uracil. Reaction R07280. No gene is listed for this step.
5) New starting compound: D-Ribulose 5-phosphate <=> L-3,4-Dihydroxybutan-2-one 4-phosphate. D-Ribulose 5-phosphate <=> L-3,4-Dihydroxybutan-2-one 4-phosphate + Formate (R07281, EC 4.1.99.12). Catalysed by 3,4-dihydroxy 2-butanone 4-phosphate synthase / GTP cyclohydrolase II: ribBA.
6) 5-Amino-6-(1-D-ribitylamino)uracil + L-3,4-Dihydroxybutan-2-one 4-phosphate <=> 6,7-Dimethyl-8-(D-ribityl)lumazine. 5-Amino-6-(1-D-ribitylamino)uracil + L-3,4-Dihydroxybutan-2-one 4-phosphate <=> 6,7-Dimethyl-8-(D-ribityl)lumazine + 2 H2O + Orthophosphate (R04457, EC 2.5.1.78). Catalysed by 6,7-dimethyl-8-ribityllumazine synthase: ribH (GPOL_c22670).
7) 6,7-Dimethyl-8-(D-ribityl)lumazine <=> Riboflavin. 2 6,7-Dimethyl-8-(D-ribityl)lumazine <=> Riboflavin + 5-Amino-6-(1-D-ribitylamino)uracil (R00066, EC 2.5.1.9). Catalysed by riboflavin synthase: ribE (GPOL_c22650).
8) Riboflavin <=> FMN. ATP + Riboflavin <=> ADP + FMN (R00549, EC 2.7.1.26). Catalysed by riboflavin kinase / FMN adenylyltransferase: ribF (GPOL_c20590).
9) FMN <=> FAD. ATP + FMN <=> Diphosphate + FAD (R00161, EC 2.7.7.2). Catalysed by riboflavin kinase / FMN adenylyltransferase: ribF.

Reaction sequence 14 (genes listed for only part of it)
1) Chorismate <=> Isochorismate (R01717, EC 5.4.4.2). Catalysed by isochorismate synthase: GPOL_c23640, GPOL_c43470.
2) Isochorismate <=> 2-Succinyl-5-enolpyruvyl-6-hydroxy-3-cyclohexene-1-carboxylate. Isochorismate + 2-Oxoglutarate <=> 2-Succinyl-5-enolpyruvyl-6-hydroxy-3-cyclohexene-1-carboxylate + CO2 (R08165, EC 2.2.1.9). Catalysed by 2-succinyl-5-enolpyruvyl-6-hydroxy-3-cyclohexene-1-carboxylate synthase: menD (GPOL_c11640).
3) 2-Succinyl-5-enolpyruvyl-6-hydroxy-3-cyclohexene-1-carboxylate <=> (1R,6R)-6-Hydroxy-2-succinylcyclohexa-2,4-diene-1-carboxylate. Reaction R08166. No gene is listed for this step.
4) (1R,6R)-6-Hydroxy-2-succinylcyclohexa-2,4-diene-1-carboxylate <=> 2-Succinylbenzoate. 2-Succinylbenzoate + H2O <=> (1R,6R)-6-Hydroxy-2-succinylcyclohexa-2,4-diene-1-carboxylate (R04031, EC 4.2.1.113). Catalysed by o-succinylbenzoate synthase: menC (GPOL_c36640).
5) 2-Succinylbenzoate <=> 2-Succinylbenzoyl-CoA. ATP + 2-Succinylbenzoate + CoA <=> AMP + Diphosphate + 2-Succinylbenzoyl-CoA (R04030, EC 6.2.1.26). Catalysed by o-succinylbenzoate---CoA ligase: GPOL_c11280.
6) 2-Succinylbenzoyl-CoA <=> 1,4-Dihydroxy-2-naphthoyl-CoA. 2-Succinylbenzoyl-CoA <=> 1,4-Dihydroxy-2-naphthoyl-CoA + H2O (R07263, EC 4.1.3.36). Catalysed by naphthoate synthase: menB1 (GPOL_c11570), menB2 (GPOL_c39540).
7) 1,4-Dihydroxy-2-naphthoyl-CoA <=> 1,4-Dihydroxy-2-naphthoate. 1,4-Dihydroxy-2-naphthoyl-CoA + H2O <=> 1,4-Dihydroxy-2-naphthoate + CoA (R07262, EC 3.1.2.28). Catalysed by 1,4-dihydroxy-2-naphthoyl-CoA hydrolase: GPOL_174p00880.
8) 1,4-Dihydroxy-2-naphthoate + all-trans-Polyprenyl diphosphate <=> Demethylmenaquinol. all-trans-Polyprenyl diphosphate + 1,4-Dihydroxy-2-naphthoate <=> Demethylmenaquinol + Diphosphate + CO2 (R10757, EC 2.5.1.74). Catalysed by 1,4-dihydroxy-2-naphthoate polyprenyltransferase: menA (GPOL_c10880).
9) Demethylmenaquinol <=> Menaquinol. Demethylmenaquinol + S-Adenosyl-L-methionine <=> Menaquinol + S-Adenosyl-L-homocysteine (R09736, EC 2.1.1.163). Catalysed by demethylmenaquinone methyltransferase / 2-methoxy-6-polyprenyl-1,4-benzoquinol methylase: ubiE (GPOL_c11730).

Reaction sequence 15 (genes listed for only part of it)
1) L-Aspartate <=> 4-Phospho-L-aspartate. Reaction R00480 (ask), as in step 1 of reaction sequence 7.
2) 4-Phospho-L-aspartate <=> L-Aspartate 4-semialdehyde. Reaction R02291 (asd), as in step 2 of reaction sequence 7.
3) L-Aspartate 4-semialdehyde <=> (2S,4S)-4-Hydroxy-2,3,4,5-tetrahydrodipicolinate. L-Aspartate 4-semialdehyde + Pyruvate <=> (2S,4S)-4-Hydroxy-2,3,4,5-tetrahydrodipicolinate + H2O (R10147, EC 4.3.3.7). Catalysed by 4-hydroxy-tetrahydrodipicolinate synthase: dapA (GPOL_c20840).
4) (2S,4S)-4-Hydroxy-2,3,4,5-tetrahydrodipicolinate <=> 2,3,4,5-Tetrahydrodipicolinate. 2,3,4,5-Tetrahydrodipicolinate + NAD+ + H2O <=> (2S,4S)-4-Hydroxy-2,3,4,5-tetrahydrodipicolinate + NADH + H+ (R04198, EC 1.17.1.8). Catalysed by 4-hydroxy-tetrahydrodipicolinate reductase: dapB (GPOL_c20650), GPOL_c46170. Alternatively: 2,3,4,5-Tetrahydrodipicolinate + NADP+ + H2O <=> (2S,4S)-4-Hydroxy-2,3,4,5-tetrahydrodipicolinate + NADPH + H+ (R04199, EC 1.17.1.8). Catalysed by 4-hydroxy-tetrahydrodipicolinate reductase: dapB, GPOL_c46170.
5) 2,3,4,5-Tetrahydrodipicolinate <=> LL-2,6-Diaminoheptanedioate. Reaction R07613. No gene is listed for this step.
6) LL-2,6-Diaminoheptanedioate <=> meso-2,6-Diaminoheptanedioate (R02735, EC 5.1.1.7). Catalysed by diaminopimelate epimerase: dapF (GPOL_c21100).
7) meso-2,6-Diaminoheptanedioate <=> L-Lysine. meso-2,6-Diaminoheptanedioate <=> L-Lysine + CO2 (R00451, EC 4.1.1.20). Catalysed by diaminopimelate decarboxylase: lysA (GPOL_c17890).

Reaction sequence 16
1) Chorismate <=> Anthranilate. Chorismate + Ammonia <=> Anthranilate + Pyruvate + H2O (R00985, EC 4.1.3.27). Catalysed by anthranilate synthase component I: trpE (GPOL_c27080). Alternatively: Chorismate + L-Glutamine <=> Anthranilate + Pyruvate + L-Glutamate (R00986, EC 4.1.3.27). Catalysed by anthranilate synthase component I: trpE.
2) Anthranilate <=> N-(5-Phospho-D-ribosyl)anthranilate. N-(5-Phospho-D-ribosyl)anthranilate + Diphosphate <=> Anthranilate + 5-Phospho-alpha-D-ribose 1-diphosphate (R01073, EC 2.4.2.18). Catalysed by anthranilate phosphoribosyltransferase: trpD (GPOL_c28110).
3) N-(5-Phospho-D-ribosyl)anthranilate <=> 1-(2-Carboxyphenylamino)-1-deoxy-D-ribulose 5-phosphate (R03509, EC 5.3.1.24). Catalysed by phosphoribosyl isomerase A: hisA.
4) 1-(2-Carboxyphenylamino)-1-deoxy-D-ribulose 5-phosphate <=> Indoleglycerol phosphate. 1-(2-Carboxyphenylamino)-1-deoxy-D-ribulose 5-phosphate <=> Indoleglycerol phosphate + CO2 + H2O (R03508, EC 4.1.1.48). Catalysed by indole-3-glycerol phosphate synthase: trpC (GPOL_c27060).
5) Indoleglycerol phosphate <=> L-Tryptophan. L-Serine + Indoleglycerol phosphate <=> L-Tryptophan + D-Glyceraldehyde 3-phosphate + H2O (R02722, EC 4.2.1.20). Catalysed by tryptophan synthase alpha chain: trpA (GPOL_c27040); tryptophan synthase beta chain: trpB (GPOL_c27050); tryptophan synthase beta chain: GPOL_c49550.

Reaction sequence 17 (genes listed for only part of it)
1) D-Glucose 1-phosphate <=> ADP-glucose. ATP + D-Glucose 1-phosphate <=> Diphosphate + ADP-glucose (R00948, EC 2.7.7.27). Catalysed by glucose-1-phosphate adenylyltransferase: glgC (GPOL_c31010).
2) ADP-glucose <=> Amylose. Reaction R02421. No gene is listed for this step.
3) Amylose <=> Starch (R02110, EC 2.4.1.18). Catalysed by 1,4-alpha-glucan branching enzyme: glgB (GPOL_c18500); 1,4-alpha-glucan branching enzyme: GPOL_c30540.
4) Starch <=> Maltodextrin. Starch + n H2O <=> (n+1) Maltodextrin (R11261, EC 3.2.1.68). Catalysed by isoamylase: glgX (GPOL_c27370).
5) Maltodextrin <=> 1-alpha-D-[(1->4)-alpha-D-Glucosyl](n-1)-alpha-D-glucopyranoside (R01824, EC 5.4.99.15). Catalysed by (1->4)-alpha-D-glucan 1-alpha-D-glucosylmutase: treY (GPOL_c27380).
6) 1-alpha-D-[(1->4)-alpha-D-Glucosyl](n-1)-alpha-D-glucopyranoside <=> alpha,alpha-Trehalose. 1-alpha-D-[(1->4)-alpha-D-Glucosyl](n-1)-alpha-D-glucopyranoside + H2O <=> alpha,alpha-Trehalose + Maltodextrin (R11256, EC 3.2.1.141). Catalysed by maltooligosyltrehalose trehalohydrolase: treZ (GPOL_c27480).

Reaction sequence 18 (genes listed for only part of it)
1) Ammonia <=> L-Glutamine. ATP + L-Glutamate + Ammonia <=> ADP + Orthophosphate + L-Glutamine (R00253, EC 6.3.1.2). Catalysed by glutamine synthetase: GPOL_c00460, glnA1 (GPOL_c28410), glnA2 (GPOL_c28480), glnN (GPOL_c38720).
2) L-Glutamine <=> Carbamoyl phosphate. 2 ATP + L-Glutamine + HCO3- + H2O <=> 2 ADP + Orthophosphate + L-Glutamate + Carbamoyl phosphate (R00575, EC 6.3.5.5). Catalysed by carbamoyl-phosphate synthase large subunit: carB (GPOL_c22470); carbamoyl-phosphate synthase small subunit: carA (GPOL_c22460).
3) Carbamoyl phosphate <=> L-Citrulline. Carbamoyl phosphate + L-Ornithine <=> Orthophosphate + L-Citrulline (R01398, EC 2.1.3.3). Catalysed by ornithine carbamoyltransferase: argF (GPOL_c26080).
4) L-Citrulline <=> N-(L-Arginino)succinate. ATP + L-Citrulline + L-Aspartate <=> AMP + Diphosphate + N-(L-Arginino)succinate (R01954, EC 6.3.4.5). Catalysed by argininosuccinate synthase: argG (GPOL_c26060).
5) N-(L-Arginino)succinate <=> L-Arginine. N-(L-Arginino)succinate <=> Fumarate + L-Arginine (R01086, EC 4.3.2.1). Catalysed by argininosuccinate lyase: argH (GPOL_c26050).
6) L-Arginine <=> CO2 + Ammonia. Reaction R13308. No gene is listed for this step.

Reaction sequence 19
1) Chorismate <=> Prephenate (R01715, EC 5.4.99.5). Catalysed by chorismate mutase: GPOL_c38420.
2) Prephenate <=> Phenylpyruvate. Prephenate <=> Phenylpyruvate + H2O + CO2 (R01373, EC 4.2.1.51). Catalysed by prephenate dehydratase: pheA (GPOL_c03770).
3) Phenylpyruvate <=> L-Phenylalanine. L-Phenylalanine + 2-Oxoglutarate <=> Phenylpyruvate + L-Glutamate (R00694, EC 2.6.1.9). Catalysed by histidinol-phosphate aminotransferase: GPOL_c23280, hisC1, hisC2, GPOL_c44600, GPOL_c47740.

Reaction sequence 20 (genes listed for only part of it)
1) L-Aspartate 4-semialdehyde => 2-Amino-4,5-dihydroxy-6-oxo-7-(phosphooxy)heptanoate. 2-Amino-4,5-dihydroxy-6-oxo-7-(phosphooxy)heptanoate <=> Glycerone phosphate + L-Aspartate 4-semialdehyde (R10673, EC 4.1.2.56). Catalysed by 2-amino-4,5-dihydroxy-6-oxo-7-(phosphooxy)heptanoate synthase: GPOL_c23170.
2) 2-Amino-4,5-dihydroxy-6-oxo-7-(phosphooxy)heptanoate <=> 3-Amino-4-hydroxybenzoate. 2-Amino-4,5-dihydroxy-6-oxo-7-(phosphooxy)heptanoate <=> 3-Amino-4-hydroxybenzoate + Orthophosphate + 2 H2O (R10469, EC 4.1.99.20). Catalysed by 3-amino-4-hydroxybenzoic acid synthase: GPOL_c23160.
3) 3-Amino-4-hydroxybenzoate <=> Grixazone B. Reaction R10720. No gene is listed for this step.

Reaction sequence 21 (genes listed for only part of it)
1) Lycopene <=> gamma-Carotene (R05341, EC 5.5.1.19). Catalysed by lycopene beta-cyclase: GPOL_c23090.
2) gamma-Carotene <=> beta-Carotene (R03824, EC 5.5.1.19). Catalysed by lycopene beta-cyclase: GPOL_c23090.
3) beta-Carotene <=> beta-Cryptoxanthin. Reaction R07558. No gene is listed for this step.

The pathway described above: Biosynthesis of secondary metabolites - Gordonia polyisoprenivorans
KEGG pathway gpo01110
Class: Pathway map
